Coprococcus comes ATCC 27758 (cgj-tang/MAMBO_MCMC_run): Butanoate metabolism
Organism: Coprococcus comes ATCC 27758
6 reactions and 4 genes.
The model file names no subsystems; reactions are grouped by the subsystem or pathway that their identifiers have in BiGG, VMH, KEGG or MetaCyc, so a group may be only a fragment of its pathway.

1. (S)-3-Hydroxybutanoyl-coa[c] 3-epimerase (3HBCOAE), EC 5.1.2.3
   (S)-3-hydroxybutanoyl-CoA(4-) <-> (R)-3-hydroxybutanoyl-CoA(4-)  (cytosol)

2. acyl-CoA dehydrogenase (butanoyl-CoA) (ACOAD1i)
   crotonoyl-CoA(4-) + H+ + NADH -> Butanoyl-CoA + NAD+  (cytosol)
   Genes: 0000000.0.peg.1558

3. Conversion of crotonoyl-CoA to butyryl-CoA by Bcd-Etf complex (BTCOADH)
   crotonoyl-CoA(4-) + Oxidized ferredoxin + 2 H+ + 2 NADH <-> Butanoyl-CoA + Reduced ferredoxin + 2 NAD+  (cytosol)

4. Phosphate butyryltransferase (EC 2.3.1.19) (PBUTT)
   Butanoyl-CoA + phosphate <-> Butanoyl phosphate + CoA  (cytosol)
   Genes: 0000000.0.peg.1562

5. Butyrate kinase, reversible (BUTKr), EC 2.7.2.7
   ATP + butyrate <-> ADP + Butanoyl phosphate  (cytosol)
   Genes: 0000000.0.peg.1563 and 0000000.0.peg.1564

6. Ferredoxin:NAD oxidoreductase, generating a proton motive force (FDNADOX_H), EC 1.18.1.3
   Reduced ferredoxin [cytosol] + NAD+ [cytosol] <-> Oxidized ferredoxin [cytosol] + H+ [extracellular] + NADH [cytosol]